AGORA2 Prevotella maculosa DSM 19339 JCM 15638: Galactose metabolism
Organism: Prevotella maculosa DSM 19339 JCM 15638
5 reactions and 12 genes.
Reactions are grouped by the subsystem they have in other AGORA2 strains.

1. b-galactosidase (LACZ), EC 3.2.1.23
   H2O + Lactose → D-Galactose + D-glucose  (cytoplasm)
   Genes: H164_RS0109260 or H164_RS0113150 or H164_RS0106530 or H164_RS0111250 or H164_RS0105830 or H164_RS0112435 or H164_RS14305 or H164_RS0110840 or H164_RS0106445 or H164_RS0101660
   MetaNetX MNXR93705

2. Galactokinase (GALK), EC 2.7.1.6
   ATP + D-Galactose → ADP + D-galactopyranose 1-phosphate + H+  (cytoplasm)
   Genes: H164_RS0104770
   MetaNetX MNXR32659

3. UDPglucose-Hexose-1-Phosphate Uridylyltransferase (UGLT), EC 2.7.7.12
   D-galactopyranose 1-phosphate + UDPglucose ⇌ D-Glucose 1-phosphate + UDP-D-galactose(2-)  (cytoplasm)
   KEGG R00955; MetaNetX MNXR105090

4. UTP-Glucose-1-Phosphate Uridylyltransferase (GALU), EC 2.7.7.9
   D-Glucose 1-phosphate + H+ + UTP ⇌ Diphosphate + UDPglucose  (cytoplasm)
   MetaNetX MNXR69105

5. UDPglucose 4-Epimerase (UDPG4E), EC 5.1.3.2
   UDPglucose ⇌ UDP-D-galactose(2-)  (cytoplasm)
   Genes: H164_RS0108655
   KEGG R00291; MetaNetX MNXR105057